A KEGG organism pathway
Organism: Flavobacterium sp. SLB02 (Prokaryotes > Bacteria > Bacteroidota > Flavobacterium)
Projected from a reference pathway through KEGG orthologs, so not all of it need apply to this organism.
Only part of this genome's gene assignments is listed here.

[Reaction sequence 1 (genes listed for only part of it)]
(1) Pyruvate => (R)-2-Methylmalate. Reaction R07399.
(2) (R)-2-Methylmalate <=> 2-Methylmaleate. (R)-2-Methylmalate <=> 2-Methylmaleate + H2O (R03896, EC 4.2.1.35). Catalysed by 3-isopropylmalate/(R)-2-methylmalate dehydratase large subunit: leuC (GIY83_18395); 3-isopropylmalate/(R)-2-methylmalate dehydratase small subunit: leuD (GIY83_18400).
(3) 2-Methylmaleate <=> D-erythro-3-Methylmalate. 2-Methylmaleate + H2O <=> D-erythro-3-Methylmalate (R03898, EC 4.2.1.35). Catalysed by 3-isopropylmalate/(R)-2-methylmalate dehydratase large subunit: leuC; 3-isopropylmalate/(R)-2-methylmalate dehydratase small subunit: leuD.
(4) D-erythro-3-Methylmalate <=> 2-Oxobutanoate. 2-Oxobutanoate + CO2 + NADH + H+ <=> D-erythro-3-Methylmalate + NAD+ (R00994, EC 1.1.1.85). Catalysed by 3-isopropylmalate dehydrogenase: leuB (GIY83_08275), leuB (GIY83_18415).

[Further reactions]
Pyruvate => (S)-2-Acetolactate. (S)-2-Acetolactate + CO2 <=> 2 Pyruvate (R00226, EC 2.2.1.6). Catalysed by acetolactate synthase I/II/III large subunit: ilvB (GIY83_08265); acetolactate synthase I/III small subunit: ilvN (GIY83_08260), ilvN (GIY83_09615).
Itaconate <=> Itaconyl-CoA. ATP + Itaconate + CoA <=> ADP + Orthophosphate + Itaconyl-CoA (R02404, EC 6.2.1.5). Catalysed by succinyl-CoA synthetase alpha subunit: sucD (GIY83_08445); succinyl-CoA synthetase beta subunit: sucC (GIY83_14190).

This pathway is C5-Branched dibasic acid metabolism - Flavobacterium sp. SLB02.
KEGG pathway flz00660
Class: Metabolism > Carbohydrate metabolism

[Modules complete in this genome]
Isoleucine biosynthesis, pyruvate => 2-oxobutanoate (M00535)
